Model Exported from COBRA Toolbox (emilpaulitz/PCM): Lightreactions
Organism: an organism or community that the file does not name
31 reactions and 60 genes.

- Adenosine 5-diphosphate [chloroplast] + Orthophosphate [chloroplast] + 4 H+, proton [thylakoidLumen] -> H2O, water [chloroplast] + Adenosine 5-triphosphate [chloroplast] + 3 H+, proton [chloroplast]. ATPase_h (EC 3.6.3.14), no gene assigned.
- H2O, water [chloroplast] + Adenosine 5-triphosphate [chloroplast] + 3 H+, proton [chloroplast] -> Adenosine 5-diphosphate [chloroplast] + Orthophosphate [chloroplast] + 4 H+, proton [thylakoidLumen]. ATPase (reversible) (EC 3.6.3.14), no gene assigned.
- H2O, water + Adenosine 5-triphosphate + 0.331164 prot_G00296 + 0.324491 prot_G01247 -> Adenosine 5-diphosphate + Orthophosphate + H+, proton in the chloroplast. ATP phosphohydrolase (EC 3.6.1.5, 3.6.1.8, 3.6.1.15, 3.6.1.-, 7.1.2.2), encoded by ATAre_1_1G28410 and ATAre_1_5G63920.
- 6 H+, proton [chloroplast] + 2 Reduced ferredoxin [chloroplast] + Plastoquinone-9 [chloroplast] + 1.99597 prot_G00208 [chloroplast] -> 4 H+, proton [thylakoidLumen] + 2 Oxidized ferredoxin [chloroplast] + Plastoquinol-9 [chloroplast]. ferredoxin---quinone oxidoreductase (H+-translocating); NDH-1L complex; 7.1.1.10 (EC 7.1.1.-), encoded by ATAre_1_1G22890. 10.7554/eLife.49305
- Oxidized ferredoxin + Photon + Reduced plastocyanin + 0.00779213 prot_G00008 + 0.0144818 prot_G00083 + 0.00905254 prot_G00089 + 0.00908125 prot_G00138 + 0.0101651 prot_G00271 + 0.0133628 prot_G00300 + 0.0110078 prot_G00480 + 0.00900086 prot_G00582 + 0.0137037 prot_G01057 + 0.0110085 prot_G01400 + 0.0597409 prot_P56766 + 0.0591982 prot_P56767 + 0.00296727 prot_P56768 + 0.00359532 prot_P56769 + 0.00648722 prot_P62090 -> Reduced ferredoxin + Oxidized plastocyanin in the chloroplast. photosystem I (EC 1.97.1.12), encoded by ATAre_1_1G12140 and ATAre_1_1G17220 and ATAre_1_1G36790 and ATAre_1_1G37720 and ATAre_1_1G46970 and ATAre_1_1G49480 and ATAre_1_2G19700 and ATAre_1_2G44870 and ATAre_1_4G19720 and ATAre_1_5G61690 and AtCg00340 and AtCg00350 and AtCg00510 and AtCg00630 and AtCg01060.
- 6 H+, proton [chloroplast] + 2 Reduced ferredoxin [chloroplast] + Plastoquinone-9 [chloroplast] + 150.444 prot_G00962 [chloroplast] -> 4 H+, proton [thylakoidLumen] + 2 Oxidized ferredoxin [chloroplast] + Plastoquinol-9 [chloroplast]. ferredoxin---quinone oxidoreductase (H+-translocating); NDH-1L complex; 7.1.1.10 (EC 7.1.1.-), encoded by ATAre_1_4G46170. 10.7554/eLife.49305
- Oxidized ferredoxin + Photon + Reduced plastocyanin + 0.00779213 prot_G00008 + 0.0144818 prot_G00083 + 0.00905254 prot_G00089 + 0.0101651 prot_G00271 + 0.0133628 prot_G00300 + 0.0110078 prot_G00480 + 0.00900086 prot_G00582 + 0.00904034 prot_G00908 + 0.0137037 prot_G01057 + 0.0110085 prot_G01400 + 0.0597409 prot_P56766 + 0.0591982 prot_P56767 + 0.00296727 prot_P56768 + 0.00359532 prot_P56769 + 0.00648722 prot_P62090 -> Reduced ferredoxin + Oxidized plastocyanin in the chloroplast. photosystem I (EC 1.97.1.12), encoded by ATAre_1_1G12140 and ATAre_1_1G17220 and ATAre_1_1G36790 and ATAre_1_1G37720 and ATAre_1_1G49480 and ATAre_1_2G19700 and ATAre_1_2G44870 and ATAre_1_3G25170 and ATAre_1_4G19720 and ATAre_1_5G61690 and AtCg00340 and AtCg00350 and AtCg00510 and AtCg00630 and AtCg01060.
- 6 H+, proton [chloroplast] + 2 Reduced ferredoxin [chloroplast] + Plastoquinone-9 [chloroplast] + 0.074558 prot_G01502 [chloroplast] -> 4 H+, proton [thylakoidLumen] + 2 Oxidized ferredoxin [chloroplast] + Plastoquinol-9 [chloroplast]. ferredoxin---quinone oxidoreductase (H+-translocating); NDH-1L complex; 7.1.1.10 (EC 7.1.1.-), encoded by ATAre_1_5G20880. 10.7554/eLife.49305
- Oxidized ferredoxin + Photon + Reduced plastocyanin + 0.00779213 prot_G00008 + 0.0144818 prot_G00083 + 0.00905254 prot_G00089 + 0.00908125 prot_G00138 + 0.0101651 prot_G00271 + 0.0133628 prot_G00300 + 0.0110078 prot_G00480 + 0.0137037 prot_G01057 + 0.00885587 prot_G01194 + 0.0110085 prot_G01400 + 0.0597409 prot_P56766 + 0.0591982 prot_P56767 + 0.00296727 prot_P56768 + 0.00359532 prot_P56769 + 0.00648722 prot_P62090 -> Reduced ferredoxin + Oxidized plastocyanin in the chloroplast. photosystem I (EC 1.97.1.12), encoded by ATAre_1_1G12140 and ATAre_1_1G17220 and ATAre_1_1G36790 and ATAre_1_1G37720 and ATAre_1_1G46970 and ATAre_1_1G49480 and ATAre_1_2G44870 and ATAre_1_4G19720 and ATAre_1_4G35530 and ATAre_1_5G61690 and AtCg00340 and AtCg00350 and AtCg00510 and AtCg00630 and AtCg01060.
- 6 H+, proton [chloroplast] + 2 Reduced ferredoxin [chloroplast] + Plastoquinone-9 [chloroplast] + 4.34848 prot_G01462 [chloroplast] -> 4 H+, proton [thylakoidLumen] + 2 Oxidized ferredoxin [chloroplast] + Plastoquinol-9 [chloroplast]. ferredoxin---quinone oxidoreductase (H+-translocating); NDH-1L complex; 7.1.1.10 (EC 7.1.1.-), encoded by ATAre_1_5G42190. 10.7554/eLife.49305
- Oxidized ferredoxin + Photon + Reduced plastocyanin + 0.00779213 prot_G00008 + 0.0144818 prot_G00083 + 0.00905254 prot_G00089 + 0.00908125 prot_G00138 + 0.0101651 prot_G00271 + 0.0110078 prot_G00480 + 0.00900086 prot_G00582 + 0.01352 prot_G01003 + 0.0137037 prot_G01057 + 0.0110085 prot_G01400 + 0.0597409 prot_P56766 + 0.0591982 prot_P56767 + 0.00296727 prot_P56768 + 0.00359532 prot_P56769 + 0.00648722 prot_P62090 -> Reduced ferredoxin + Oxidized plastocyanin in the chloroplast. photosystem I (EC 1.97.1.12), encoded by ATAre_1_1G17220 and ATAre_1_1G36790 and ATAre_1_1G37720 and ATAre_1_1G46970 and ATAre_1_1G49480 and ATAre_1_2G19700 and ATAre_1_2G44870 and ATAre_1_4G13030 and ATAre_1_4G19720 and ATAre_1_5G61690 and AtCg00340 and AtCg00350 and AtCg00510 and AtCg00630 and AtCg01060.
- 6 H+, proton [chloroplast] + 2 Reduced ferredoxin [chloroplast] + Plastoquinone-9 [chloroplast] + 5.66788 prot_G01549 [chloroplast] -> 4 H+, proton [thylakoidLumen] + 2 Oxidized ferredoxin [chloroplast] + Plastoquinol-9 [chloroplast]. ferredoxin---quinone oxidoreductase (H+-translocating); NDH-1L complex; 7.1.1.10 (EC 7.1.1.-), encoded by ATAre_1_5G56040. 10.7554/eLife.49305
- Oxidized ferredoxin + Photon + Reduced plastocyanin + 0.00779213 prot_G00008 + 0.0144818 prot_G00083 + 0.00905254 prot_G00089 + 0.0101651 prot_G00271 + 0.0133628 prot_G00300 + 0.0110078 prot_G00480 + 0.00904034 prot_G00908 + 0.0137037 prot_G01057 + 0.00885587 prot_G01194 + 0.0110085 prot_G01400 + 0.0597409 prot_P56766 + 0.0591982 prot_P56767 + 0.00296727 prot_P56768 + 0.00359532 prot_P56769 + 0.00648722 prot_P62090 -> Reduced ferredoxin + Oxidized plastocyanin in the chloroplast. photosystem I (EC 1.97.1.12), encoded by ATAre_1_1G12140 and ATAre_1_1G17220 and ATAre_1_1G36790 and ATAre_1_1G37720 and ATAre_1_1G49480 and ATAre_1_2G44870 and ATAre_1_3G25170 and ATAre_1_4G19720 and ATAre_1_4G35530 and ATAre_1_5G61690 and AtCg00340 and AtCg00350 and AtCg00510 and AtCg00630 and AtCg01060.
- 6 H+, proton [chloroplast] + 2 Reduced ferredoxin [chloroplast] + Plastoquinone-9 [chloroplast] + 7.91067 prot_G00024 [chloroplast] -> 4 H+, proton [thylakoidLumen] + 2 Oxidized ferredoxin [chloroplast] + Plastoquinol-9 [chloroplast]. ferredoxin---quinone oxidoreductase (H+-translocating); NDH-1L complex; 7.1.1.10 (EC 7.1.1.-), encoded by ATAre_1_1G24710. 10.7554/eLife.49305
- Oxidized ferredoxin + Photon + Reduced plastocyanin + 0.00779213 prot_G00008 + 0.0144818 prot_G00083 + 0.00905254 prot_G00089 + 0.0101651 prot_G00271 + 0.0110078 prot_G00480 + 0.00900086 prot_G00582 + 0.00904034 prot_G00908 + 0.01352 prot_G01003 + 0.0137037 prot_G01057 + 0.0110085 prot_G01400 + 0.0597409 prot_P56766 + 0.0591982 prot_P56767 + 0.00296727 prot_P56768 + 0.00359532 prot_P56769 + 0.00648722 prot_P62090 -> Reduced ferredoxin + Oxidized plastocyanin in the chloroplast. photosystem I (EC 1.97.1.12), encoded by ATAre_1_1G17220 and ATAre_1_1G36790 and ATAre_1_1G37720 and ATAre_1_1G49480 and ATAre_1_2G19700 and ATAre_1_2G44870 and ATAre_1_3G25170 and ATAre_1_4G13030 and ATAre_1_4G19720 and ATAre_1_5G61690 and AtCg00340 and AtCg00350 and AtCg00510 and AtCg00630 and AtCg01060.
- 6 H+, proton [chloroplast] + 2 Reduced ferredoxin [chloroplast] + Plastoquinone-9 [chloroplast] + 16.6114 prot_G00151 [chloroplast] -> 4 H+, proton [thylakoidLumen] + 2 Oxidized ferredoxin [chloroplast] + Plastoquinol-9 [chloroplast]. ferredoxin---quinone oxidoreductase (H+-translocating); NDH-1L complex; 7.1.1.10 (EC 7.1.1.-), encoded by ATAre_1_1G27270. 10.7554/eLife.49305
- Oxidized ferredoxin + Photon + Reduced plastocyanin + 0.00779213 prot_G00008 + 0.0144818 prot_G00083 + 0.00905254 prot_G00089 + 0.00908125 prot_G00138 + 0.0101651 prot_G00271 + 0.0110078 prot_G00480 + 0.01352 prot_G01003 + 0.0137037 prot_G01057 + 0.00885587 prot_G01194 + 0.0110085 prot_G01400 + 0.0597409 prot_P56766 + 0.0591982 prot_P56767 + 0.00296727 prot_P56768 + 0.00359532 prot_P56769 + 0.00648722 prot_P62090 -> Reduced ferredoxin + Oxidized plastocyanin in the chloroplast. photosystem I (EC 1.97.1.12), encoded by ATAre_1_1G17220 and ATAre_1_1G36790 and ATAre_1_1G37720 and ATAre_1_1G46970 and ATAre_1_1G49480 and ATAre_1_2G44870 and ATAre_1_4G13030 and ATAre_1_4G19720 and ATAre_1_4G35530 and ATAre_1_5G61690 and AtCg00340 and AtCg00350 and AtCg00510 and AtCg00630 and AtCg01060.
- 6 H+, proton [chloroplast] + 2 Reduced ferredoxin [chloroplast] + Plastoquinone-9 [chloroplast] + 803.255 prot_G00283 [chloroplast] -> 4 H+, proton [thylakoidLumen] + 2 Oxidized ferredoxin [chloroplast] + Plastoquinol-9 [chloroplast]. ferredoxin---quinone oxidoreductase (H+-translocating); NDH-1L complex; 7.1.1.10 (EC 7.1.1.-), encoded by ATAre_1_1G62250. 10.7554/eLife.49305
- Oxidized ferredoxin + Photon + Reduced plastocyanin + 0.00779213 prot_G00008 + 0.0144818 prot_G00083 + 0.00905254 prot_G00089 + 0.0101651 prot_G00271 + 0.0110078 prot_G00480 + 0.00904034 prot_G00908 + 0.01352 prot_G01003 + 0.0137037 prot_G01057 + 0.00885587 prot_G01194 + 0.0110085 prot_G01400 + 0.0597409 prot_P56766 + 0.0591982 prot_P56767 + 0.00296727 prot_P56768 + 0.00359532 prot_P56769 + 0.00648722 prot_P62090 -> Reduced ferredoxin + Oxidized plastocyanin in the chloroplast. photosystem I (EC 1.97.1.12), encoded by ATAre_1_1G17220 and ATAre_1_1G36790 and ATAre_1_1G37720 and ATAre_1_1G49480 and ATAre_1_2G44870 and ATAre_1_3G25170 and ATAre_1_4G13030 and ATAre_1_4G19720 and ATAre_1_4G35530 and ATAre_1_5G61690 and AtCg00340 and AtCg00350 and AtCg00510 and AtCg00630 and AtCg01060.
- 6 H+, proton [chloroplast] + 2 Reduced ferredoxin [chloroplast] + Plastoquinone-9 [chloroplast] + 161.198 prot_G00355 [chloroplast] -> 4 H+, proton [thylakoidLumen] + 2 Oxidized ferredoxin [chloroplast] + Plastoquinol-9 [chloroplast]. ferredoxin---quinone oxidoreductase (H+-translocating); NDH-1L complex; 7.1.1.10 (EC 7.1.1.-), encoded by ATAre_1_1G66040. 10.7554/eLife.49305
- NADPH + 2 Oxidized ferredoxin + 0.127756 prot_G00296 + 0.125181 prot_G01247 -> NADP+ + H+, proton + 2 Reduced ferredoxin in the chloroplast. Ferredoxin:NADP+ oxidoreductase (reversible) (EC 1.18.1.2), encoded by ATAre_1_1G28410 and ATAre_1_5G63920.
- 6 H+, proton [chloroplast] + 2 Reduced ferredoxin [chloroplast] + Plastoquinone-9 [chloroplast] + 642.999 prot_G00544 [chloroplast] -> 4 H+, proton [thylakoidLumen] + 2 Oxidized ferredoxin [chloroplast] + Plastoquinol-9 [chloroplast]. ferredoxin---quinone oxidoreductase (H+-translocating); NDH-1L complex; 7.1.1.10 (EC 7.1.1.-), encoded by ATAre_1_2G37670. 10.7554/eLife.49305
- 2 H+, proton [chloroplast] + 2 Oxidized plastocyanin [chloroplast] + Plastoquinol-9 [chloroplast] + 0.475146 prot_G01055 [chloroplast] -> 4 H+, proton [thylakoidLumen] + 2 Reduced plastocyanin [chloroplast] + Plastoquinone-9 [chloroplast]. Plastoquinol:oxidized-plastocyanin oxidoreductase (EC 7.1.1.6), encoded by ATAre_1_4G13550.
- 6 H+, proton [chloroplast] + 2 Reduced ferredoxin [chloroplast] + Plastoquinone-9 [chloroplast] + 3.88277 prot_G00816 [chloroplast] -> 4 H+, proton [thylakoidLumen] + 2 Oxidized ferredoxin [chloroplast] + Plastoquinol-9 [chloroplast]. ferredoxin---quinone oxidoreductase (H+-translocating); NDH-1L complex; 7.1.1.10 (EC 7.1.1.-), encoded by ATAre_1_3G10500. 10.7554/eLife.49305
- 6 H+, proton [chloroplast] + 2 Reduced ferredoxin [chloroplast] + Plastoquinone-9 [chloroplast] + 0.208142 prot_G00900 [chloroplast] -> 4 H+, proton [thylakoidLumen] + 2 Oxidized ferredoxin [chloroplast] + Plastoquinol-9 [chloroplast]. ferredoxin---quinone oxidoreductase (H+-translocating); NDH-1L complex; 7.1.1.10 (EC 7.1.1.-), encoded by ATAre_1_3G25290. 10.7554/eLife.49305
- 6 H+, proton [chloroplast] + 2 Reduced ferredoxin [chloroplast] + Plastoquinone-9 [chloroplast] + 13.7115 prot_G01050 [chloroplast] -> 4 H+, proton [thylakoidLumen] + 2 Oxidized ferredoxin [chloroplast] + Plastoquinol-9 [chloroplast]. ferredoxin---quinone oxidoreductase (H+-translocating); NDH-1L complex; 7.1.1.10 (EC 7.1.1.-), encoded by ATAre_1_4G44470. 10.7554/eLife.49305
- 2 H2O, water [chloroplast] + 4 H+, proton [chloroplast] + 4 Photon [chloroplast] + 2 Plastoquinone-9 [chloroplast] + 0.00847227 prot_G00053 [chloroplast] + 0.0043989 prot_G00135 [chloroplast] + 0.00852336 prot_G00155 [chloroplast] + 0.00585607 prot_G00171 [chloroplast] + 0.00354605 prot_G00430 [chloroplast] + 0.00411388 prot_G00604 [chloroplast] + 0.0105954 prot_G00831 [chloroplast] + 0.00334461 prot_G00860 [chloroplast] + 0.00747528 prot_G01045 [chloroplast] + 0.0144323 prot_P56761 [chloroplast] + 0.0204497 prot_P56777 [chloroplast] + 0.0189283 prot_P56778 [chloroplast] + 0.00342562 prot_P56779 [chloroplast] + 0.00281071 prot_P56780 [chloroplast] + 0.00150243 prot_P56781 [chloroplast] + 0.0025454 prot_P56782 [chloroplast] + 0.00239724 prot_P56790 [chloroplast] + 0.00163125 prot_P60129 [chloroplast] + 0.00139477 prot_P61839 [chloroplast] + 0.00161446 prot_P62095 [chloroplast] + 0.00152104 prot_P62100 [chloroplast] + 0.00138054 prot_P62109 [chloroplast] + 0.00172321 prot_P62113 [chloroplast] + 0.0142094 prot_P83755 [chloroplast] -> O2, oxygen [chloroplast] + 4 H+, proton [thylakoidLumen] + 2 Plastoquinol-9 [chloroplast]. photosystem II (EC 1.10.3.9), encoded by ATAre_1_1G15530 and ATAre_1_1G42150 and ATAre_1_1G59420 and ATAre_1_1G69920 and ATAre_1_2G13760 and ATAre_1_2G29010 and ATAre_1_3G30130 and ATAre_1_3G45930 and ATAre_1_4G14150 and AtCg00020 and AtCg00070 and AtCg00080 and AtCg00220 and AtCg00270 and AtCg00280 and AtCg00300 and AtCg00550 and AtCg00560 and AtCg00570 and AtCg00580 and AtCg00680 and AtCg00690 and AtCg00700 and AtCg00710.
- 2 H2O, water [chloroplast] + 4 H+, proton [chloroplast] + 4 Photon [chloroplast] + 2 Plastoquinone-9 [chloroplast] + 0.00847227 prot_G00053 [chloroplast] + 0.0043989 prot_G00135 [chloroplast] + 0.00852336 prot_G00155 [chloroplast] + 0.00585607 prot_G00171 [chloroplast] + 0.00354605 prot_G00430 [chloroplast] + 0.00411388 prot_G00604 [chloroplast] + 0.0105954 prot_G00831 [chloroplast] + 0.00334461 prot_G00860 [chloroplast] + 0.00721216 prot_G00992 [chloroplast] + 0.0144323 prot_P56761 [chloroplast] + 0.0204497 prot_P56777 [chloroplast] + 0.0189283 prot_P56778 [chloroplast] + 0.00342562 prot_P56779 [chloroplast] + 0.00281071 prot_P56780 [chloroplast] + 0.00150243 prot_P56781 [chloroplast] + 0.0025454 prot_P56782 [chloroplast] + 0.00239724 prot_P56790 [chloroplast] + 0.00163125 prot_P60129 [chloroplast] + 0.00139477 prot_P61839 [chloroplast] + 0.00161446 prot_P62095 [chloroplast] + 0.00152104 prot_P62100 [chloroplast] + 0.00138054 prot_P62109 [chloroplast] + 0.00172321 prot_P62113 [chloroplast] + 0.0142094 prot_P83755 [chloroplast] -> O2, oxygen [chloroplast] + 4 H+, proton [thylakoidLumen] + 2 Plastoquinol-9 [chloroplast]. photosystem II (EC 1.10.3.9), encoded by ATAre_1_1G15530 and ATAre_1_1G42150 and ATAre_1_1G59420 and ATAre_1_1G69920 and ATAre_1_2G13760 and ATAre_1_2G29010 and ATAre_1_3G30130 and ATAre_1_3G45930 and ATAre_1_4G28070 and AtCg00020 and AtCg00070 and AtCg00080 and AtCg00220 and AtCg00270 and AtCg00280 and AtCg00300 and AtCg00550 and AtCg00560 and AtCg00570 and AtCg00580 and AtCg00680 and AtCg00690 and AtCg00700 and AtCg00710.
- 2 H2O, water [chloroplast] + 4 H+, proton [chloroplast] + 4 Photon [chloroplast] + 2 Plastoquinone-9 [chloroplast] + 0.00847227 prot_G00053 [chloroplast] + 0.0043989 prot_G00135 [chloroplast] + 0.00852336 prot_G00155 [chloroplast] + 0.00585607 prot_G00171 [chloroplast] + 0.00354605 prot_G00430 [chloroplast] + 0.00411388 prot_G00604 [chloroplast] + 0.00334461 prot_G00860 [chloroplast] + 0.00747528 prot_G01045 [chloroplast] + 0.0106454 prot_G01336 [chloroplast] + 0.0144323 prot_P56761 [chloroplast] + 0.0204497 prot_P56777 [chloroplast] + 0.0189283 prot_P56778 [chloroplast] + 0.00342562 prot_P56779 [chloroplast] + 0.00281071 prot_P56780 [chloroplast] + 0.00150243 prot_P56781 [chloroplast] + 0.0025454 prot_P56782 [chloroplast] + 0.00239724 prot_P56790 [chloroplast] + 0.00163125 prot_P60129 [chloroplast] + 0.00139477 prot_P61839 [chloroplast] + 0.00161446 prot_P62095 [chloroplast] + 0.00152104 prot_P62100 [chloroplast] + 0.00138054 prot_P62109 [chloroplast] + 0.00172321 prot_P62113 [chloroplast] + 0.0142094 prot_P83755 [chloroplast] -> O2, oxygen [chloroplast] + 4 H+, proton [thylakoidLumen] + 2 Plastoquinol-9 [chloroplast]. photosystem II (EC 1.10.3.9), encoded by ATAre_1_1G15530 and ATAre_1_1G42150 and ATAre_1_1G59420 and ATAre_1_1G69920 and ATAre_1_2G13760 and ATAre_1_2G29010 and ATAre_1_3G30130 and ATAre_1_4G14150 and ATAre_1_5G64280 and AtCg00020 and AtCg00070 and AtCg00080 and AtCg00220 and AtCg00270 and AtCg00280 and AtCg00300 and AtCg00550 and AtCg00560 and AtCg00570 and AtCg00580 and AtCg00680 and AtCg00690 and AtCg00700 and AtCg00710.
- 2 H2O, water [chloroplast] + 4 H+, proton [chloroplast] + 4 Photon [chloroplast] + 2 Plastoquinone-9 [chloroplast] + 0.00847227 prot_G00053 [chloroplast] + 0.0043989 prot_G00135 [chloroplast] + 0.00852336 prot_G00155 [chloroplast] + 0.00585607 prot_G00171 [chloroplast] + 0.00354605 prot_G00430 [chloroplast] + 0.00411388 prot_G00604 [chloroplast] + 0.00334461 prot_G00860 [chloroplast] + 0.00721216 prot_G00992 [chloroplast] + 0.0106454 prot_G01336 [chloroplast] + 0.0144323 prot_P56761 [chloroplast] + 0.0204497 prot_P56777 [chloroplast] + 0.0189283 prot_P56778 [chloroplast] + 0.00342562 prot_P56779 [chloroplast] + 0.00281071 prot_P56780 [chloroplast] + 0.00150243 prot_P56781 [chloroplast] + 0.0025454 prot_P56782 [chloroplast] + 0.00239724 prot_P56790 [chloroplast] + 0.00163125 prot_P60129 [chloroplast] + 0.00139477 prot_P61839 [chloroplast] + 0.00161446 prot_P62095 [chloroplast] + 0.00152104 prot_P62100 [chloroplast] + 0.00138054 prot_P62109 [chloroplast] + 0.00172321 prot_P62113 [chloroplast] + 0.0142094 prot_P83755 [chloroplast] -> O2, oxygen [chloroplast] + 4 H+, proton [thylakoidLumen] + 2 Plastoquinol-9 [chloroplast]. photosystem II (EC 1.10.3.9), encoded by ATAre_1_1G15530 and ATAre_1_1G42150 and ATAre_1_1G59420 and ATAre_1_1G69920 and ATAre_1_2G13760 and ATAre_1_2G29010 and ATAre_1_3G30130 and ATAre_1_4G28070 and ATAre_1_5G64280 and AtCg00020 and AtCg00070 and AtCg00080 and AtCg00220 and AtCg00270 and AtCg00280 and AtCg00300 and AtCg00550 and AtCg00560 and AtCg00570 and AtCg00580 and AtCg00680 and AtCg00690 and AtCg00700 and AtCg00710.
- NADP+ + H+, proton + 2 Reduced ferredoxin + 0.0159694 prot_G00296 + 0.0156477 prot_G01247 -> NADPH + 2 Oxidized ferredoxin in the chloroplast. Ferredoxin:NADP+ oxidoreductase (EC 1.18.1.2), encoded by ATAre_1_1G28410 and ATAre_1_5G63920.